Peptidoglycan biosynthesis in Helicobacter pylori Shi169
Subsystem of 1163741.3 (emmamglass/PATHGENN), a genome-scale metabolic model of Helicobacter pylori Shi169. It holds 6 reactions and 7 genes.
The model file names no subsystems; reactions are grouped by the subsystem or pathway that their identifiers have in BiGG, VMH, KEGG or MetaCyc, so a group may be only a fragment of its pathway.
Gene identifiers with a prefix, such as hhq:HPSH169_04365, appear to be sequence matches in KEGG and can belong to other species.

- Bactoprenyl diphosphate + H2O → Undecaprenylphosphate + Phosphate + 2 H+ in the cytosol. Undecaprenyl-diphosphate phosphohydrolase (EC 3.6.1.27), encoded by hhq:HPSH169_04365 or hcm:HCD_02085.
- UDPMurAc(oyl-L-Ala-D-gamma-Glu-L-Lys-D-Ala-D-Ala) + Undecaprenylphosphate ⇌ MurAc(oyl-L-Ala-D-gamma-Glu-L-Lys-D-Ala-D-Ala)-diphospho- undecaprenol + UMP in the cytosol. Udpmurac(Oyl-L-Ala-D-Gamma-Glu-L-Lys-D-Ala-D-Ala):Undecaprenyl-Phosphate Phospho-N-Acetylmuramoyl-Pentapeptide-Transferase (EC 2.7.8.13), encoded by hpv:HPV225_0492.
- Undecaprenylphosphate + UDP-N-acetylmuramoyl-L-alanyl-D-glutamyl-6-carboxy-L-lysyl-D-alanyl- D-alanine ⇌ Undecaprenyl-diphospho-N-acetylmuramoyl-L-alanyl-D-glutamyl-meso-2-6-diaminopimeloyl-D-alanyl-D-alanine + UMP in the cytosol. Udp-N-Acetylmuramoyl-L-Alanyl-Gamma-D-Glutamyl-Meso-2,6-Diaminopimeloyl-D-Alanyl-D-Alanine:Undecaprenyl-Phosphate Phospho-N-Acetylmuramoyl-Pentapeptide-Transferase (EC 2.7.8.13), encoded by hpv:HPV225_0492.
- Undecaprenyl-diphospho-N-acetylmuramoyl-L-alanyl-D-glutamyl-meso-2-6-diaminopimeloyl-D-alanyl-D-alanine + UDP-N-acetylglucosamine ⇌ Undecaprenyl-diphospho-N-acetylmuramoyl--N-acetylglucosamine-L-ala-D-glu-meso-2-6-diaminopimeloyl-D-ala-D-ala + UDP in the cytosol. Udp-N-Acetyl-D-Glucosamine:Undecaprenyl-Diphospho-N-Acetylmuramoyl-L-Alanyl-Gamma-D-Glutamyl-Meso-2,6-Diaminopimeloyl-D-Alanyl-D-Alanine 4-Beta-N-Acetylglucosaminlytransferase (EC 2.4.1.227), encoded by hps:HPSH_05960.
- UDP-N-acetylglucosamine + MurAc(oyl-L-Ala-D-gamma-Glu-L-Lys-D-Ala-D-Ala)-diphospho- undecaprenol ⇌ Undecaprenyl-diphospho-N-acetylmuramoyl-(N-acetylglucosamine)-L-alanyl-gamma-D-glutamyl-L-lysyl-D-alanyl-D-alanine + UDP in the cytosol. Udp-N-Acetyl-D-Glucosamine:N-Acetyl-Alpha-D-Muramyl(Oyl-L-Ala-Gamma-D-Glu-L-Lys-D-Ala-D-Ala)-Diphosphoundecaprenol 4-Beta-N-Acetylglucosaminlytransferase (EC 2.4.1.227), encoded by hps:HPSH_05960.
- UDP-N-acetylmuramoyl-L-alanyl-D-glutamyl-L-lysine + ATP + Ala-Ala ⇌ UDP-N-acetylmuramoyl-L-alanyl-D-glutamyl-L-lysyl-D-alanyl-D-alanine + ADP + Phosphate + H+ in the cytosol. Udp-N-Acetylmuramoyl-L-Alanyl-D-Glutamyl-L-Lysine:Alanyl-D-Alanine Ligase (Adp-Forming) (EC 6.3.2.10), encoded by hmo:HM1_1592 or hhq:HPSH169_03795 or thu:AC731_011185.

Genes: hhq:HPSH169_04365, hcm:HCD_02085, hmo:HM1_1592, hhq:HPSH169_03795, thu:AC731_011185, hpv:HPV225_0492, hps:HPSH_05960